Psychrobacter_cryohalolentis_S24_bc20_testmultiplegenomes (TheMEMOLab/SalmonMicrobialGenomeAtlas_SMGA): Arginine and proline metabolism
Organism: Psychrobacter cryohalolentis
18 reactions and 32 genes.

reaction | equation | compartment | EC | gene rule | PMID
4GBTAH: 4-Guanidinobutanoate amidinohydrolase | 4-Guanidinobutanoate + H2O ⇌ 4-Aminobutanoate + Urea | cytosol | - | Psychrobacter_cryohalolentis_S24_bc20__testmultiplegenomes.RAST.CDS.1693 | -
UREA: urease | H2O + 2 H+ + Urea → CO2 + 2 Ammonium | cytosol | 3.5.1.5 | ((Psychrobacter_cryohalolentis_S24_bc20__testmultiplegenomes.RAST.CDS.1010 or Psychrobacter_cryohalolentis_S24_bc20__testmultiplegenomes.RAST.CDS.961) and (Psychrobacter_cryohalolentis_S24_bc20__testmultiplegenomes.RAST.CDS.1015 or Psychrobacter_cryohalolentis_S24_bc20__testmultiplegenomes.RAST.CDS.955) and (Psychrobacter_cryohalolentis_S24_bc20__testmultiplegenomes.RAST.CDS.1011 or Psychrobacter_cryohalolentis_S24_bc20__testmultiplegenomes.RAST.CDS.960) and (Psychrobacter_cryohalolentis_S24_bc20__testmultiplegenomes.RAST.CDS.1012 or Psychrobacter_cryohalolentis_S24_bc20__testmultiplegenomes.RAST.CDS.959)) or ((Psychrobacter_cryohalolentis_S24_bc20__testmultiplegenomes.RAST.CDS.1014 or Psychrobacter_cryohalolentis_S24_bc20__testmultiplegenomes.RAST.CDS.956) and Psychrobacter_cryohalolentis_S24_bc20__testmultiplegenomes.RAST.CDS.957 and (Psychrobacter_cryohalolentis_S24_bc20__testmultiplegenomes.RAST.CDS.958 or Psychrobacter_cryohalolentis_S24_bc20__testmultiplegenomes.RAST.CDS.1013)) | -
5DOAN: 5-deoxyadenosine nuclosidase | 5-Deoxyadenosine + H2O → 5-deoxyribose + Adenine | cytosol | - | - | -
ACOTA: acetylornithine transaminase | N(2)-acetyl-L-ornithine + 2-Oxoglutarate ⇌ 2-acetamido-5-oxopentanoate + L-glutamate | cytosol | 2.6.1.11 | Psychrobacter_cryohalolentis_S24_bc20__testmultiplegenomes.RAST.CDS.1530 | -
GLU5K: glutamate 5-kinase | ATP + L-glutamate → ADP + L-Glutamate 5-phosphate | cytosol | 2.7.2.11 | Psychrobacter_cryohalolentis_S24_bc20__testmultiplegenomes.RAST.CDS.1824 | -
G5SDr: Glutamate-5-semialdehyde dehydrogenase, reversible | L-Glutamate 5-phosphate + H+ + NADPH ⇌ L-Glutamate 5-semialdehyde + NADP+ + phosphate | cytosol | - | Psychrobacter_cryohalolentis_S24_bc20__testmultiplegenomes.RAST.CDS.357 | -
ORNTAC: ornithine transacetylase | N(2)-acetyl-L-ornithine + L-glutamate ⇌ N-acetyl-L-glutamate(2-) + Ornithine | cytosol | 2.3.1.35 | Psychrobacter_cryohalolentis_S24_bc20__testmultiplegenomes.RAST.CDS.1324 | -
ACGK: acetylglutamate kinase | N-acetyl-L-glutamate(2-) + ATP → N-acetyl-L-gamma-glutamyl phosphate(3-) + ADP | cytosol | 2.7.2.8 | Psychrobacter_cryohalolentis_S24_bc20__testmultiplegenomes.RAST.CDS.636 | -
ORNCD: ornithine cyclodeaminase | Ornithine → Ammonium + L-proline | cytosol | 4.3.1.12 | Psychrobacter_cryohalolentis_S24_bc20__testmultiplegenomes.RAST.CDS.1951 or Psychrobacter_cryohalolentis_S24_bc20__testmultiplegenomes.RAST.CDS.1005 or Psychrobacter_cryohalolentis_S24_bc20__testmultiplegenomes.RAST.CDS.975 | -
P5CRyr: L-ProlineNADP+ 5-oxidoreductase | NADP+ + L-proline ⇌ 1-Pyrroline-5-carboxylate + 2 H+ + NADPH | cytosol | - | Psychrobacter_cryohalolentis_S24_bc20__testmultiplegenomes.RAST.CDS.185 | -
PRO1x: L-ProlineNAD+ 5-Oxidoreductase | NAD+ + L-proline → 1-Pyrroline-5-carboxylate + 2 H+ + NADH | cytosol | 1.5.1.2, 1.5.99.8 | Psychrobacter_cryohalolentis_S24_bc20__testmultiplegenomes.RAST.CDS.185 | -
PROD2: Proline Dehydrogenase | FAD + L-proline → 1-Pyrroline-5-carboxylate + FADH2 + H+ | cytosol | 1.5.-.-, 1.5.99.8 | Psychrobacter_cryohalolentis_S24_bc20__testmultiplegenomes.RAST.CDS.1264 or Psychrobacter_cryohalolentis_S24_bc20__testmultiplegenomes.RAST.CDS.1263 | -
AGMD: Agmantine deiminase | agmatinium(2+) + H2O → N-Carbamoylputrescine + Ammonium | cytosol | - | Psychrobacter_cryohalolentis_S24_bc20__testmultiplegenomes.RAST.CDS.894 | -
NCPTRCA: N-Carbamoylputrescine amidase | H2O + 2 H+ + N-Carbamoylputrescine → CO2 + Ammonium + Putrescine | cytosol | - | Psychrobacter_cryohalolentis_S24_bc20__testmultiplegenomes.RAST.CDS.895 | -
CSPMDDH: carboxyspermidine:NADP+ oxidoreductase | L-Aspartate 4-semialdehyde + NADPH + Putrescine ⇌ Carboxyspermidine + H2O + NADP+ | cytosol | 1.5.1.43 | Psychrobacter_cryohalolentis_S24_bc20__testmultiplegenomes.RAST.CDS.1632 | -
CSPMDDC: carboxyspermidine decarboxylase | Carboxyspermidine + 2 H+ → CO2 + Spermidine | cytosol | 4.1.1, 4.1.1.96 | Psychrobacter_cryohalolentis_S24_bc20__testmultiplegenomes.RAST.CDS.1633 | -
MIMDZLDAH: N-Methylimidazolidine-2,4-dione amidohydrolase (ATP-hydrolysing) | ATP + 2 H2O + N-Methylhydantoin ⇌ ADP + 2 H+ + N-Carbamoylsarcosine + phosphate | cytosol | - | Psychrobacter_cryohalolentis_S24_bc20__testmultiplegenomes.RAST.CDS.1496 or Psychrobacter_cryohalolentis_S24_bc20__testmultiplegenomes.RAST.CDS.1497 | -
MTAP: 5-Methylthioadenosine Phosphorylase | 5-Methylthioadenosine + phosphate → 5-Methylthio-5-deoxy-D-ribose 1-phosphate + Adenine | cytosol | 2.4.2.28 | Psychrobacter_cryohalolentis_S24_bc20__testmultiplegenomes.RAST.CDS.1378 | -

Genes: Psychrobacter_cryohalolentis_S24_bc20__testmultiplegenomes.RAST.CDS.1693, Psychrobacter_cryohalolentis_S24_bc20__testmultiplegenomes.RAST.CDS.636, Psychrobacter_cryohalolentis_S24_bc20__testmultiplegenomes.RAST.CDS.1530, Psychrobacter_cryohalolentis_S24_bc20__testmultiplegenomes.RAST.CDS.894, Psychrobacter_cryohalolentis_S24_bc20__testmultiplegenomes.RAST.CDS.1633, Psychrobacter_cryohalolentis_S24_bc20__testmultiplegenomes.RAST.CDS.1632, Psychrobacter_cryohalolentis_S24_bc20__testmultiplegenomes.RAST.CDS.357, Psychrobacter_cryohalolentis_S24_bc20__testmultiplegenomes.RAST.CDS.1824, Psychrobacter_cryohalolentis_S24_bc20__testmultiplegenomes.RAST.CDS.1496, Psychrobacter_cryohalolentis_S24_bc20__testmultiplegenomes.RAST.CDS.1497, Psychrobacter_cryohalolentis_S24_bc20__testmultiplegenomes.RAST.CDS.1378, Psychrobacter_cryohalolentis_S24_bc20__testmultiplegenomes.RAST.CDS.895, Psychrobacter_cryohalolentis_S24_bc20__testmultiplegenomes.RAST.CDS.1951, Psychrobacter_cryohalolentis_S24_bc20__testmultiplegenomes.RAST.CDS.1005, Psychrobacter_cryohalolentis_S24_bc20__testmultiplegenomes.RAST.CDS.975, Psychrobacter_cryohalolentis_S24_bc20__testmultiplegenomes.RAST.CDS.1324, Psychrobacter_cryohalolentis_S24_bc20__testmultiplegenomes.RAST.CDS.185, Psychrobacter_cryohalolentis_S24_bc20__testmultiplegenomes.RAST.CDS.1264, Psychrobacter_cryohalolentis_S24_bc20__testmultiplegenomes.RAST.CDS.1263, Psychrobacter_cryohalolentis_S24_bc20__testmultiplegenomes.RAST.CDS.1010, Psychrobacter_cryohalolentis_S24_bc20__testmultiplegenomes.RAST.CDS.961, Psychrobacter_cryohalolentis_S24_bc20__testmultiplegenomes.RAST.CDS.1015, Psychrobacter_cryohalolentis_S24_bc20__testmultiplegenomes.RAST.CDS.955, Psychrobacter_cryohalolentis_S24_bc20__testmultiplegenomes.RAST.CDS.1011, Psychrobacter_cryohalolentis_S24_bc20__testmultiplegenomes.RAST.CDS.960, Psychrobacter_cryohalolentis_S24_bc20__testmultiplegenomes.RAST.CDS.1012, Psychrobacter_cryohalolentis_S24_bc20__testmultiplegenomes.RAST.CDS.959, Psychrobacter_cryohalolentis_S24_bc20__testmultiplegenomes.RAST.CDS.1014, Psychrobacter_cryohalolentis_S24_bc20__testmultiplegenomes.RAST.CDS.956, Psychrobacter_cryohalolentis_S24_bc20__testmultiplegenomes.RAST.CDS.957, Psychrobacter_cryohalolentis_S24_bc20__testmultiplegenomes.RAST.CDS.958, Psychrobacter_cryohalolentis_S24_bc20__testmultiplegenomes.RAST.CDS.1013